dTDP-L-rhamnose biosynthesis in Bacteroides fragilis YCH46
Subsystem of Generated by homology with MetaCyc database (JunGeng/Microbiota-D3), a genome-scale metabolic model of Bacteroides fragilis YCH46. It holds 4 reactions and 10 genes.

1. glucose-1-phosphate thymidylyltransferase;dTDP-glucose pyrophosphorylase (DTDPGLUCOSEPP-RXN), EC 2.7.7.24
   alpha-D-glucopyranose 1-phosphate + H+ + dTTP => dTDP-alpha-D-glucose + diphosphate  (system)
   Genes: YP_098090.1 or YP_098378.1 or YP_099867.1 or YP_100941.1 or YP_100989.1
   Rhea 15228; KEGG R02328

2. dTDP-glucose 4,6-dehydratase;dTDP-D-glucose 4,6-dehydratase;dTDP-glucose-4,6-dehydratase (DTDPGLUCDEHYDRAT-RXN), EC 4.2.1.46
   dTDP-alpha-D-glucose => dTDP-4-dehydro-6-deoxy-alpha-D-glucopyranose + H2O  (system)
   Genes: YP_098092.1 or YP_100988.1
   Rhea 17221; KEGG R06513

3. dTDP-4-dehydro-6-deoxy-alpha-D-glucose 3,5-epimerase;dTDP-4-dehydrorhamnose 3,5-epimerase;dTDP-4-keto-6-deoxyglucose 3,5-epimerase;dTDP-4-dehydro-6-deoxy-glucose-3,5-epimerase;dTDP-alpha-L-rhamnose synthase (DTDPDEHYDRHAMEPIM-RXN), EC 5.1.3.13
   dTDP-4-dehydro-6-deoxy-alpha-D-glucopyranose => dTDP-4-dehydro-beta-L-rhamnose  (system)
   Genes: YP_098091.1 or YP_099577.1
   Rhea 16969; KEGG R06514

4. dTDP-4-dehydrorhamnose reductase;dTDP-alpha-L-rhamnose synthase (DTDPDEHYRHAMREDUCT-RXN), EC 1.1.1.133
   dTDP-beta-L-rhamnose + NADP+ <=> dTDP-4-dehydro-beta-L-rhamnose + NADPH + H+  (system)
   Genes: YP_099476.1
   Rhea 21796; KEGG R02777